# alpha-Linolenic acid metabolism - Arthrobacter sp. U41
KEGG pathway aru00592
Organism: Arthrobacter sp. U41 (Prokaryotes > Bacteria > Actinomycetota > Arthrobacter)
Genes are placed on KEGG's reference pathway by orthology. The organism may not use every step.
Class: Metabolism > Lipid metabolism

[Reactions]
* OPC8-CoA => trans-2-Enoyl-OPC8-CoA. OPC8-CoA + FAD <=> trans-2-Enoyl-OPC8-CoA + FADH2 (R07888, EC 1.3.3.6). Catalysed by acyl-CoA oxidase: ASPU41_15790.
* 3-Oxo-OPC8-CoA => OPC6-CoA. OPC6-CoA + Acetyl-CoA <=> CoA + 3-Oxo-OPC8-CoA (R07891, EC 2.3.1.16). Catalysed by acetyl-CoA acyltransferase: ASPU41_13565.
* OPC6-CoA => trans-2-Enoyl-OPC6-CoA. OPC6-CoA + FAD <=> trans-2-Enoyl-OPC6-CoA + FADH2 (R07892, EC 1.3.3.6). Catalysed by acyl-CoA oxidase: ASPU41_15790.
* 3-Oxo-OPC6-CoA => OPC4-CoA. OPC4-CoA + Acetyl-CoA <=> CoA + 3-Oxo-OPC6-CoA (R07895, EC 2.3.1.16). Catalysed by acetyl-CoA acyltransferase: ASPU41_13565.
* OPC4-CoA => trans-2-Enoyl-OPC4-CoA. OPC4-CoA + FAD <=> trans-2-Enoyl-OPC4-CoA + FADH2 (R07896, EC 1.3.3.6). Catalysed by acyl-CoA oxidase: ASPU41_15790.
* 3-Oxo-OPC4-CoA => (+)-7-Isojasmonic acid CoA. (+)-7-Isojasmonic acid CoA + Acetyl-CoA <=> CoA + 3-Oxo-OPC4-CoA (R07899, EC 2.3.1.16). Catalysed by acetyl-CoA acyltransferase: ASPU41_13565.
